One subsystem of Ehrlichia ruminantium str. Gardel (ModelSEED/ProjectNotebooks), a genome-scale metabolic model of Ehrlichia ruminantium str. Gardel: 4 reactions and 4 genes.
The model file names no subsystems; reactions are grouped by the subsystem or pathway that their identifiers have in BiGG, VMH, KEGG or MetaCyc, so a group may be only a fragment of its pathway.

1. Biotin:CoA ligase (AMP-forming), EC 6.2.1.11, 6.3.4.10, 6.3.4.11
   PPi + Biotinyl-5-AMP → ATP + BIOT + H+  (cytosol)
   Genes: peg_331

2. 6-Carboxyhexanoyl-CoA:L-alanine C-carboxyhexanoyltransferase, EC 2.3.1.47
   H+ + L-Alanine + Pimeloyl-CoA → CoA + CO2 + 8-Amino-7-oxononanoate  (cytosol)
   Genes: peg_8

3. S-Adenosyl-L-methionine:8-amino-7-oxononanoate aminotransferase, EC 2.6.1.62
   S-Adenosyl-L-methionine + 8-Amino-7-oxononanoate ⇌ S-Adenosyl-4-methylthio-2-oxobutanoate + 7-8-Diaminononanoate  (cytosol)
   Genes: peg_669

4. 7,8-Diaminononanoate:carbon-dioxide cyclo-ligase, EC 6.3.3.3
   ATP + 7-8-Diaminononanoate + CO2 → ADP + Dethiobiotin + 3 H+ + Phosphate  (cytosol)
   Genes: peg_375

Genes: peg_331, peg_669, peg_8, peg_375

Subsystem: Biotin metabolism